Pathway: Biosynthesis of cofactors - Thomasclavelia spiroformis
KEGG pathway tsf01240
Organism: Thomasclavelia spiroformis (Prokaryotes > Bacteria > other Bacillota > Thomasclavelia)
Derived from the reference map by orthology, which does not show that the pathway is active here.
Class: Pathway map

NAD biosynthesis, aspartate => quinolinate => NAD (module M00115, complete in this genome)
1) L-Aspartate => Iminoaspartate. L-Aspartate + Oxygen <=> Iminoaspartate + Hydrogen peroxide (R00481, EC 1.4.3.16). Catalysed by L-aspartate oxidase: NQ543_11155.
2) Iminoaspartate => Quinolinate. Quinolinate + 2 H2O + Orthophosphate <=> Iminoaspartate + Glycerone phosphate (R04292, EC 2.5.1.72). Catalysed by quinolinate synthase: nadA (NQ543_11160).
3) Quinolinate => Nicotinate D-ribonucleotide. Nicotinate D-ribonucleotide + Diphosphate + CO2 <=> Quinolinate + 5-Phospho-alpha-D-ribose 1-diphosphate (R03348, EC 2.4.2.19). Catalysed by nicotinate-nucleotide pyrophosphorylase (carboxylating): nadC (NQ543_11150).
4) Nicotinate D-ribonucleotide => Deamino-NAD+. ATP + Nicotinate D-ribonucleotide <=> Diphosphate + Deamino-NAD+ (R03005, EC 2.7.7.18). Catalysed by nicotinate-nucleotide adenylyltransferase: NQ543_05970.
5) Deamino-NAD+ => NAD+. ATP + Deamino-NAD+ + L-Glutamine + H2O <=> AMP + Diphosphate + NAD+ + L-Glutamate (R00257, EC 6.3.5.1). Catalysed by NAD+ synthase (glutamine-hydrolysing): NQ543_09600.

Coenzyme A biosynthesis, pantothenate => CoA (module M00120, complete in this genome)
1) Pantothenate => D-4'-Phosphopantothenate. ATP + Pantothenate <=> ADP + D-4'-Phosphopantothenate (R03018, EC 2.7.1.33). Catalysed by type III pantothenate kinase: NQ543_05500.
2) D-4'-Phosphopantothenate => (R)-4'-Phosphopantothenoyl-L-cysteine. CTP + D-4'-Phosphopantothenate + L-Cysteine <=> CMP + Diphosphate + (R)-4'-Phosphopantothenoyl-L-cysteine (R04231, EC 6.3.2.5). Catalysed by phosphopantothenoylcysteine decarboxylase / phosphopantothenate---cysteine ligase: coaBC (NQ543_05505).
3) (R)-4'-Phosphopantothenoyl-L-cysteine => Pantetheine 4'-phosphate. (R)-4'-Phosphopantothenoyl-L-cysteine <=> Pantetheine 4'-phosphate + CO2 (R03269, EC 4.1.1.36). Catalysed by phosphopantothenoylcysteine decarboxylase / phosphopantothenate---cysteine ligase: coaBC.
4) Pantetheine 4'-phosphate => Dephospho-CoA. ATP + Pantetheine 4'-phosphate <=> Diphosphate + Dephospho-CoA (R03035, EC 2.7.7.3). Catalysed by pantetheine-phosphate adenylyltransferase: coaD (NQ543_02980).
5) Dephospho-CoA => CoA. ATP + Dephospho-CoA <=> ADP + CoA (R00130, EC 2.7.1.24). Catalysed by dephospho-CoA kinase: coaE (NQ543_02530).

C1-unit interconversion, prokaryotes (module M00140, complete in this genome)
1) Tetrahydrofolate => 5,10-Methylenetetrahydrofolate. 5,10-Methylenetetrahydrofolate + Glycine + H2O <=> Tetrahydrofolate + L-Serine (R00945, EC 2.1.2.1). Catalysed by glycine hydroxymethyltransferase: NQ543_00345.
2) 5,10-Methylenetetrahydrofolate <=> 5,10-Methenyltetrahydrofolate. 5,10-Methylenetetrahydrofolate + NADP+ <=> 5,10-Methenyltetrahydrofolate + NADPH (R01220, EC 1.5.1.5). Catalysed by methylenetetrahydrofolate dehydrogenase (NADP+) / methenyltetrahydrofolate cyclohydrolase: folD (NQ543_00850).
3) 5,10-Methenyltetrahydrofolate <=> 10-Formyltetrahydrofolate. 5,10-Methenyltetrahydrofolate + H2O <=> 10-Formyltetrahydrofolate + H+ (R01655, EC 3.5.4.9). Catalysed by methylenetetrahydrofolate dehydrogenase (NADP+) / methenyltetrahydrofolate cyclohydrolase: folD.
4) 10-Formyltetrahydrofolate => Tetrahydrofolate. Tetrahydrofolate + Formate + ATP <=> ADP + Orthophosphate + 10-Formyltetrahydrofolate (R00943, EC 6.3.4.3). Catalysed by formate--tetrahydrofolate ligase: NQ543_06420.

De novo pyrimidine biosynthesis, glutamine (+ PRPP) => UMP (module M00051, partly present)
1) L-Glutamine => Carbamoyl phosphate. 2 ATP + L-Glutamine + HCO3- + H2O <=> 2 ADP + Orthophosphate + L-Glutamate + Carbamoyl phosphate (R00575, EC 6.3.5.5). Catalysed by carbamoyl-phosphate synthase large subunit: carB (NQ543_05225), carB (NQ543_10820); carbamoyl-phosphate synthase small subunit: carA (NQ543_05220).
2) Carbamoyl phosphate => N-Carbamoyl-L-aspartate. Carbamoyl phosphate + L-Aspartate <=> Orthophosphate + N-Carbamoyl-L-aspartate (R01397, EC 2.1.3.2). Catalysed by aspartate carbamoyltransferase catalytic subunit: NQ543_02985.
3) N-Carbamoyl-L-aspartate => (S)-Dihydroorotate. (S)-Dihydroorotate + H2O <=> N-Carbamoyl-L-aspartate (R01993, EC 3.5.2.3). Catalysed by dihydroorotase: NQ543_02990.
4) (S)-Dihydroorotate => Orotate. (S)-Dihydroorotate + NAD+ <=> Orotate + H+ + NADH (R01869, EC 1.3.1.14). Catalysed by dihydroorotate dehydrogenase electron transfer subunit: NQ543_02995; dihydroorotate dehydrogenase (NAD+) catalytic subunit: NQ543_03000.
5) Orotate + 5-Phospho-alpha-D-ribose 1-diphosphate => Orotidine 5'-phosphate. Orotidine 5'-phosphate + Diphosphate <=> Orotate + 5-Phospho-alpha-D-ribose 1-diphosphate (R01870, EC 2.4.2.10). Catalysed by orotate phosphoribosyltransferase: pyrE (NQ543_08410).
6) Orotidine 5'-phosphate => UMP. Orotidine 5'-phosphate <=> UMP + CO2 (R00965, EC 4.1.1.23). Catalysed by orotidine-5'-phosphate decarboxylase: pyrF (NQ543_08415).

Pimeloyl-ACP biosynthesis, BioC-BioH pathway, malonyl-ACP => pimeloyl-ACP (module M00572, partly present)
1) Malonyl-[acyl-carrier protein] => Malonyl-[acp] methyl ester. Reaction R09543. No gene is listed for this step.
2) Malonyl-[acp] methyl ester => 3-Ketoglutaryl-[acp] methyl ester. Malonyl-[acp] methyl ester + Malonyl-[acyl-carrier protein] <=> 3-Ketoglutaryl-[acp] methyl ester + CO2 + Acyl-carrier protein (R10115, EC 2.3.1.179). Catalysed by 3-oxoacyl-[acyl-carrier-protein] synthase II: fabF (NQ543_01305).
3) 3-Ketoglutaryl-[acp] methyl ester => 3-Hydroxyglutaryl-[acp] methyl ester. 3-Ketoglutaryl-[acp] methyl ester + NADPH + H+ <=> 3-Hydroxyglutaryl-[acp] methyl ester + NADP+ (R10116, EC 1.1.1.100). Catalysed by 3-oxoacyl-[acyl-carrier protein] reductase: fabG (NQ543_01300), NQ543_04845.
4) 3-Hydroxyglutaryl-[acp] methyl ester => Enoylglutaryl-[acp] methyl ester. 3-Hydroxyglutaryl-[acp] methyl ester <=> Enoylglutaryl-[acp] methyl ester + H2O (R10117, EC 4.2.1.59). Catalysed by 3-hydroxyacyl-[acyl-carrier-protein] dehydratase: fabZ (NQ543_01310).
5) Enoylglutaryl-[acp] methyl ester => Glutaryl-[acp] methyl ester. Reaction R10118. No gene is listed for this step.
6) Glutaryl-[acp] methyl ester => 3-Ketopimeloyl-[acp] methyl ester. Glutaryl-[acp] methyl ester + Malonyl-[acyl-carrier protein] <=> 3-Ketopimeloyl-[acp] methyl ester + CO2 + Acyl-carrier protein (R10119, EC 2.3.1.179). Catalysed by 3-oxoacyl-[acyl-carrier-protein] synthase II: fabF.
7) 3-Ketopimeloyl-[acp] methyl ester => 3-Hydroxypimeloyl-[acp] methyl ester. 3-Ketopimeloyl-[acp] methyl ester + NADPH + H+ <=> 3-Hydroxypimeloyl-[acp] methyl ester + NADP+ (R10120, EC 1.1.1.100). Catalysed by 3-oxoacyl-[acyl-carrier protein] reductase: fabG, NQ543_04845.
8) 3-Hydroxypimeloyl-[acp] methyl ester => Enoylpimeloyl-[acp] methyl ester. 3-Hydroxypimeloyl-[acp] methyl ester <=> Enoylpimeloyl-[acp] methyl ester + H2O (R10121, EC 4.2.1.59). Catalysed by 3-hydroxyacyl-[acyl-carrier-protein] dehydratase: fabZ.
9) Enoylpimeloyl-[acp] methyl ester => Pimeloyl-[acyl-carrier protein] methyl ester. Reaction R10122. No gene is listed for this step.
10) Pimeloyl-[acyl-carrier protein] methyl ester => Pimeloyl-[acyl-carrier protein]. Reaction R09725. No gene is listed for this step.

Adenine ribonucleotide biosynthesis, IMP => ADP,ATP (module M00049, partly present)
1) IMP => N6-(1,2-Dicarboxyethyl)-AMP. GTP + IMP + L-Aspartate <=> GDP + Orthophosphate + N6-(1,2-Dicarboxyethyl)-AMP (R01135, EC 6.3.4.4). Catalysed by adenylosuccinate synthase: NQ543_04655.
2) N6-(1,2-Dicarboxyethyl)-AMP => AMP. N6-(1,2-Dicarboxyethyl)-AMP <=> Fumarate + AMP (R01083, EC 4.3.2.2). Catalysed by adenylosuccinate lyase: purB (NQ543_06380).
3) AMP => ADP. ATP + AMP <=> 2 ADP (R00127, EC 2.7.4.3). Catalysed by adenylate kinase: NQ543_11345.
4) ADP => ATP. Reaction R00331. No gene is listed for this step.

Pyrimidine ribonucleotide biosynthesis, UMP => UDP/UTP,CDP/CTP (module M00052, partly present)
1) UMP <=> UDP. ATP + UMP <=> ADP + UDP (R00158, EC 2.7.4.22). Catalysed by uridylate kinase: pyrH (NQ543_06170).
2) UDP <=> UTP. Reaction R00156. No gene is listed for this step.
3) UTP => CTP. ATP + UTP + Ammonia <=> ADP + Orthophosphate + CTP (R00571, EC 6.3.4.2). Catalysed by CTP synthase: NQ543_05210. Alternatively: ATP + UTP + L-Glutamine + H2O <=> ADP + Orthophosphate + CTP + L-Glutamate (R00573, EC 6.3.4.2). Catalysed by CTP synthase: NQ543_05210.
4) CTP <=> CDP. Reaction R00570. No gene is listed for this step.

Further reactions
- L-Glutamate => L-Glutamyl-tRNA(Glu). tRNA(Glu) + L-Glutamate + ATP <=> L-Glutamyl-tRNA(Glu) + Diphosphate + AMP (R05578, EC 6.1.1.17, 6.1.1.24). Catalysed by glutamyl-tRNA synthetase: gltX (NQ543_05385); nondiscriminating glutamyl-tRNA synthetase: gltX (NQ543_10860).
- Riboflavin => FMN. ATP + Riboflavin <=> ADP + FMN (R00549, EC 2.7.1.26). Catalysed by riboflavin kinase / FMN adenylyltransferase: ribF (NQ543_07805).
- FMN => FAD. ATP + FMN <=> Diphosphate + FAD (R00161, EC 2.7.7.2). Catalysed by riboflavin kinase / FMN adenylyltransferase: ribF.
- Adenylyl-[sulfur-carrier protein] => Thiocarboxy-[sulfur-carrier protein]. [Enzyme]-S-sulfanylcysteine + Adenylyl-[sulfur-carrier protein] + Reduced acceptor <=> AMP + Thiocarboxy-[sulfur-carrier protein] + [Enzyme]-cysteine + Acceptor (R07461, EC 2.8.1.4). Catalysed by tRNA uracil 4-sulfurtransferase: thiI (NQ543_07775).
- L-Tyrosine => Iminoglycine. L-Tyrosine + S-Adenosyl-L-methionine + Reduced acceptor <=> Iminoglycine + 4-Cresol + 5'-Deoxyadenosine + L-Methionine + Acceptor (R10246, EC 4.1.99.19). Catalysed by 2-iminoacetate synthase: hydG (NQ543_05660).
- 4-Amino-2-methyl-5-(phosphooxymethyl)pyrimidine => 4-Amino-5-hydroxymethyl-2-methylpyrimidine diphosphate. ATP + 4-Amino-2-methyl-5-(phosphooxymethyl)pyrimidine <=> ADP + 4-Amino-5-hydroxymethyl-2-methylpyrimidine diphosphate (R04509, EC 2.7.4.7). Catalysed by hydroxymethylpyrimidine/phosphomethylpyrimidine kinase: thiD (NQ543_01780).
- 4-Amino-5-hydroxymethyl-2-methylpyrimidine diphosphate + 2-(2-Carboxy-4-methylthiazol-5-yl)ethyl phosphate => Thiamin monophosphate. 4-Amino-5-hydroxymethyl-2-methylpyrimidine diphosphate + 2-(2-Carboxy-4-methylthiazol-5-yl)ethyl phosphate <=> Thiamin monophosphate + Diphosphate + CO2 (R10712, EC 2.5.1.3). Catalysed by thiamine-phosphate pyrophosphorylase: thiE (NQ543_01790).
- Cob(II)yrinate a,c diamide => Adenosyl cobyrinate a,c diamide. 2 ATP + 2 Cob(II)yrinate a,c diamide + [Reduced NADPH---hemoprotein reductase] <=> 2 Triphosphate + 2 Adenosyl cobyrinate a,c diamide + [Oxidized NADPH---hemoprotein reductase] (R12184, EC 2.5.1.17). Catalysed by cob(I)alamin adenosyltransferase: NQ543_09080.
- D-Fructose 6-phosphate => D-Mannose 6-phosphate. D-Mannose 6-phosphate <=> D-Fructose 6-phosphate (R00772, EC 5.3.1.8). Catalysed by mannose-6-phosphate isomerase: NQ543_11810.
- Dihydropteroate => Dihydrofolate. ATP + Dihydropteroate + L-Glutamate <=> ADP + Orthophosphate + Dihydrofolate (R02237, EC 6.3.2.12, 6.3.2.17). Catalysed by dihydrofolate synthase / folylpolyglutamate synthase: NQ543_04345, NQ543_11000.
- Dihydrofolate <=> Tetrahydrofolate. Tetrahydrofolate + NAD+ <=> Dihydrofolate + NADH + H+ (R00936, EC 1.5.1.3). Catalysed by dihydrofolate reductase: NQ543_03295.
- Dihydrofolate <=> Tetrahydrofolate. Tetrahydrofolate + NADP+ <=> Dihydrofolate + NADPH + H+ (R00939, EC 1.5.1.3). Catalysed by dihydrofolate reductase: NQ543_03295.
- D-Glucose 1-phosphate => UDP-glucose. UTP + D-Glucose 1-phosphate <=> Diphosphate + UDP-glucose (R00289, EC 2.7.7.9). Catalysed by UTP--glucose-1-phosphate uridylyltransferase: galU (NQ543_08695).
- UDP-glucose => UDP-glucuronate. UDP-glucose + H2O + 2 NAD+ <=> UDP-glucuronate + 2 NADH + 2 H+ (R00286, EC 1.1.1.22). Catalysed by UDPglucose 6-dehydrogenase: NQ543_06855.
- 2-Oxo-3-hydroxy-4-phosphobutanoate <=> O-Phospho-4-hydroxy-L-threonine. O-Phospho-4-hydroxy-L-threonine + 2-Oxoglutarate <=> 2-Oxo-3-hydroxy-4-phosphobutanoate + L-Glutamate (R05085, EC 2.6.1.52). Catalysed by phosphoserine aminotransferase: serC (NQ543_01470).
- Thiamine => Thiamin diphosphate. ATP + Thiamine <=> AMP + Thiamin diphosphate (R00619, EC 2.7.6.2). Catalysed by thiamine pyrophosphokinase: NQ543_01750.
- 7,8-Diaminononanoate => Dethiobiotin. ATP + 7,8-Diaminononanoate + CO2 <=> ADP + Orthophosphate + Dethiobiotin (R03182, EC 6.3.3.3). Catalysed by dethiobiotin synthetase: bioD (NQ543_09780).
- Dethiobiotin => Biotin. Dethiobiotin + Sulfur donor + 2 S-Adenosyl-L-methionine + 2 e- + 2 H+ <=> Biotin + 2 L-Methionine + 2 5'-Deoxyadenosine (R01078, EC 2.8.1.6). Catalysed by biotin synthase: hydE (NQ543_05655), bioB (NQ543_09775).
- (2R)-3-Sulfolactate => 3-Sulfopyruvate. (2R)-3-Sulfolactate + NAD+ <=> 3-Sulfopyruvate + NADH + H+ (R07136, EC 1.1.1.337). Catalysed by L-2-hydroxycarboxylate dehydrogenase (NAD+): NQ543_04255.
- L-Valine <=> 3-Methyl-2-oxobutanoic acid. L-Valine + 2-Oxoglutarate <=> 3-Methyl-2-oxobutanoic acid + L-Glutamate (R01214, EC 2.6.1.42). Catalysed by branched-chain amino acid aminotransferase: NQ543_05455.
- 8-Amino-7-(carboxyamino)nonanoate => Dethiobiotin. 8-Amino-7-(carboxyamino)nonanoate + ATP <=> Dethiobiotin + ADP + Orthophosphate (R12934, EC 6.3.3.3). Catalysed by dethiobiotin synthetase: bioD.
- 4-Methyl-5-(2-phosphooxyethyl)thiazole + 4-Amino-5-hydroxymethyl-2-methylpyrimidine diphosphate => Thiamin monophosphate. 4-Amino-5-hydroxymethyl-2-methylpyrimidine diphosphate + 4-Methyl-5-(2-phosphooxyethyl)thiazole <=> Diphosphate + Thiamin monophosphate (R03223, EC 2.5.1.3). Catalysed by thiamine-phosphate pyrophosphorylase: thiE.
- NAD+ => NADP+. ATP + NAD+ <=> ADP + NADP+ (R00104, EC 2.7.1.23). Catalysed by NAD+ kinase: NQ543_01580.
- Dihydrofolate <=> Folate. Dihydrofolate + NAD+ <=> Folate + NADH + H+ (R02235, EC 1.5.1.3). Catalysed by dihydrofolate reductase: NQ543_03295.
- Folate => Tetrahydrofolate. Tetrahydrofolate + 2 NAD+ <=> Folate + 2 NADH + 2 H+ (R00937, EC 1.5.1.3). Catalysed by dihydrofolate reductase: NQ543_03295.
- Tetrahydrofolate <=> THF-L-glutamate. ATP + Tetrahydrofolate + L-Glutamate <=> ADP + Orthophosphate + THF-L-glutamate (R00942, EC 6.3.2.17). Catalysed by dihydrofolate synthase / folylpolyglutamate synthase: NQ543_04345, NQ543_11000.
- Folate => Tetrahydrofolate. Tetrahydrofolate + 2 NADP+ <=> Folate + 2 NADPH + 2 H+ (R00940, EC 1.5.1.3). Catalysed by dihydrofolate reductase: NQ543_03295.
- Dihydrofolate <=> Folate. Dihydrofolate + NADP+ <=> Folate + NADPH + H+ (R02236, EC 1.5.1.3). Catalysed by dihydrofolate reductase: NQ543_03295.
- UDP-glucuronate <=> UDP-D-galacturonate (R01385, EC 5.1.3.6). Catalysed by UDP-glucuronate 4-epimerase: NQ543_06860.
- 4-Amino-5-hydroxymethyl-2-methylpyrimidine => 4-Amino-2-methyl-5-(phosphooxymethyl)pyrimidine. ATP + 4-Amino-5-hydroxymethyl-2-methylpyrimidine <=> ADP + 4-Amino-2-methyl-5-(phosphooxymethyl)pyrimidine (R03471, EC 2.7.1.49). Catalysed by hydroxymethylpyrimidine/phosphomethylpyrimidine kinase: thiD.
- 5-(2-Hydroxyethyl)-4-methylthiazole => 4-Methyl-5-(2-phosphooxyethyl)thiazole. ATP + 5-(2-Hydroxyethyl)-4-methylthiazole <=> ADP + 4-Methyl-5-(2-phosphooxyethyl)thiazole (R04448, EC 2.7.1.50). Catalysed by hydroxyethylthiazole kinase: thiM (NQ543_01795).
- Pyridoxal <=> Pyridoxal phosphate. ATP + Pyridoxal <=> ADP + Pyridoxal phosphate (R00174, EC 2.7.1.35). Catalysed by pyridoxine kinase: NQ543_08810.
- L-Methionine => S-Adenosyl-L-methionine. Orthophosphate + Diphosphate + S-Adenosyl-L-methionine <=> ATP + L-Methionine + H2O (R00177, EC 2.5.1.6). Catalysed by S-adenosylmethionine synthetase: metK (NQ543_08475).
- Nicotinate => Nicotinate D-ribonucleotide. Nicotinate D-ribonucleotide + Diphosphate + ADP + Orthophosphate <=> Nicotinate + 5-Phospho-alpha-D-ribose 1-diphosphate + ATP + H2O + H+ (R01724, EC 6.3.4.21). Catalysed by nicotinate phosphoribosyltransferase: NQ543_08370.
- Cob(I)alamin => Cobamide coenzyme. ATP + Cob(I)alamin <=> Triphosphate + Cobamide coenzyme (R01492, EC 2.5.1.17). Catalysed by cob(I)alamin adenosyltransferase: NQ543_09080.
- Pyridoxine <=> Pyridoxine phosphate. ATP + Pyridoxine <=> ADP + Pyridoxine phosphate (R01909, EC 2.7.1.35). Catalysed by pyridoxine kinase: NQ543_08810.
- L-Cysteine => [Enzyme]-S-sulfanylcysteine. [Enzyme]-cysteine + L-Cysteine <=> [Enzyme]-S-sulfanylcysteine + L-Alanine (R07460, EC 2.8.1.7). Catalysed by cysteine desulfurase: NQ543_07780.
- 7,8-Dihydrobiopterin => Tetrahydrobiopterin. Tetrahydrobiopterin + NADP+ <=> 7,8-Dihydrobiopterin + NADPH + H+ (R11765, EC 1.5.1.3). Catalysed by dihydrofolate reductase: NQ543_03295.
- THF-polyglutamate <=> THF-polyglutamate. ATP + THF-polyglutamate(n) + L-Glutamate <=> ADP + Orthophosphate + THF-polyglutamate(n+1) (R04241, EC 6.3.2.17). Catalysed by dihydrofolate synthase / folylpolyglutamate synthase: NQ543_04345, NQ543_11000.

Modules complete in this genome
- C1-unit interconversion, prokaryotes (M00140)
- NAD biosynthesis, aspartate => quinolinate => NAD (M00115)
- Coenzyme A biosynthesis, pantothenate => CoA (M00120)
